Oxidative Phosphorylation in an organism or community that the file does not name
Subsystem of MegaModel for ASV00899;seqs=17749;samples=236 from 1 members (ModelSEED/MicrobiomeNotebooks), a genome-scale metabolic model of an organism or community that the file does not name. It holds 7 reactions and 15 genes.
The model file names no subsystems; reactions are grouped by the subsystem or pathway that their identifiers have in BiGG, VMH, KEGG or MetaCyc, so a group may be only a fragment of its pathway.

reaction | equation | compartment | EC | gene rule | PMID
CA2abc: calcium transport via ABC system | calcium(2+) [extracellular space] + ATP [cytosol] + H2O [cytosol] → calcium(2+) [cytosol] + ADP [cytosol] + H+ [cytosol] + phosphate [cytosol] | several | 3.6.3, 3.6.3.8 | - | -
CYTBD: cytochrome oxidase bd (ubiquinol-8: 2 protons) | Ubiquinol-8 [cytosol] + 2 H+ [cytosol] + 0.5 O2 [cytosol] → Ubiquinone-8 [cytosol] + H2O [cytosol] + 2 H+ [extracellular space] | several | 1.10.3.14 | unknown genes and (g.209880.CDS.619 or g.209880.CDS.1378 or g.209880.CDS.1029 or g.209880.CDS.1210 or g.209880.CDS.707) and unknown gene and (g.209880.CDS.659 or g.209880.CDS.532 or g.209880.CDS.1351 or g.209880.CDS.1405 or g.209880.CDS.472 or g.209880.CDS.1094) and unknown gene | -
LDH_D2: D-lactate dehydrogenase | D-lactate + Ubiquinone-8 → Pyruvate + Ubiquinol-8 | cytosol | 1.1.2.4 | g.209880.CDS.576 | -
L_LACD2: L-Lactate dehydrogenase (ubiquinone) | L-lactate + Ubiquinone-8 → Pyruvate + Ubiquinol-8 | cytosol | 1.1.2.3 | g.209880.CDS.250 | -
L_LACD3: L-Lactate dehydrogenase (menaquinone) | L-lactate + Menaquinone 8 → Menaquinol 8 + Pyruvate | cytosol | 1.1.2.3 | g.209880.CDS.250 | -
FRD7: fumarate reductase | Fumarate + Ubiquinol-8 → Ubiquinone-8 + Succinate | cytosol | 1.3.99.1 | - | -
SUCDi: succinate dehydrogenase (irreversible) | Ubiquinone-8 + Succinate → Fumarate + Ubiquinol-8 | cytosol | 1.3.5.2 | unknown genes and (g.209880.CDS.1198 or g.209880.CDS.1410) and unknown gene | -